Pathway: Glycerolipid metabolism - Neisseria meningitidis 053442 (serogroup C)
KEGG pathway nmn00561
Organism: Neisseria meningitidis 053442 (serogroup C) (Prokaryotes > Bacteria > Betaproteobacteria > Neisseria)
The steps and any description are KEGG's general ones. This genome's genes are matched to them by orthology.
Class: Metabolism > Lipid metabolism

## Reactions
- 1-Acyl-sn-glycerol 3-phosphate => Phosphatidate. Phosphatidate + CoA <=> 1-Acyl-sn-glycerol 3-phosphate + Acyl-CoA (R02241, EC 2.3.1.51). Catalysed by 1-acyl-sn-glycerol-3-phosphate acyltransferase: nlaB (NMCC_0164), plsC (NMCC_1207).
- Acyl phosphate + sn-Glycerol 3-phosphate => 1-Acyl-sn-glycerol 3-phosphate. Acyl phosphate + sn-Glycerol 3-phosphate <=> 1-Acyl-sn-glycerol 3-phosphate + Orthophosphate (R12241, EC 2.3.1.275). Catalysed by acyl phosphate:glycerol-3-phosphate acyltransferase: NMCC_0978.
- 1,2-Diacyl-sn-glycerol => Phosphatidate. ATP + 1,2-Diacyl-sn-glycerol <=> ADP + Phosphatidate (R02240, EC 2.7.1.107). Catalysed by diacylglycerol kinase (ATP): dgk (NMCC_1460).
- D-Glycerate => 2-Phospho-D-glycerate. D-Glycerate + ATP <=> 2-Phospho-D-glycerate + ADP (R08572, EC 2.7.1.165). Catalysed by glycerate 2-kinase: NMCC_1178.
- Acyl-[acyl-carrier protein] => Acyl phosphate. Acyl-[acyl-carrier protein] + Orthophosphate <=> Acyl phosphate + Acyl-carrier protein (R12240, EC 2.3.1.274). Catalysed by phosphate acyltransferase: plsX (NMCC_0307).
